One subsystem of AGORA2 Barnesiella intestinihominis YIT 11860, a genome-scale metabolic model of Barnesiella intestinihominis YIT 11860, version 2.01: 11 reactions and 13 genes.

- D-Erythrose 4-phosphate + H2O + Phosphoenolpyruvate → 2-Dehydro-3-deoxy-D-arabino-heptonate 7-phosphate + phosphate in the cytosol. 3-deoxy-D-arabino-heptulosonate 7-phosphate synthetase (EC 4.1.2.15), encoded by g.27473.CDS.1207 and unknown genes. MetaNetX MNXR1486.
- 2-Dehydro-3-deoxy-D-arabino-heptonate 7-phosphate → 3-Dehydroquinate + phosphate in the cytosol. 3-dehydroquinate synthase (EC 4.2.3.4), encoded by g.27473.CDS.570. MetaNetX MNXR1594.
- 3-Dehydroquinate → 3-Dehydroshikimate + H2O in the cytosol. 3-dehydroquinate dehydratase, irreversible (EC 4.2.1.10), encoded by g.27473.CDS.2069. MetaNetX MNXR55233.
- 3-Dehydroshikimate + H+ + NADPH ⇌ NADP+ + Shikimate in the cytosol. shikimate dehydrogenase (EC 1.1.1.25), encoded by g.27473.CDS.1167. MetaNetX MNXR55917.
- ATP + Shikimate → ADP + H+ + Shikimate 5-phosphate in the cytosol. shikimate kinase (EC 2.7.1.71), encoded by 742726.3.2945_1.peg. MetaNetX MNXR4842.
- Phosphoenolpyruvate + Shikimate 5-phosphate ⇌ 5-O-(1-Carboxyvinyl)-3-phosphoshikimate + phosphate in the cytosol. 3-phosphoshikimate 1-carboxyvinyltransferase (EC 2.5.1.19), encoded by 742726.3.774.peg. MetaNetX MNXR4464.
- 5-O-(1-Carboxyvinyl)-3-phosphoshikimate → chorismate + phosphate in the cytosol. chorismate synthase (EC 4.2.3.5), encoded by 742726.3.639_9.peg. MetaNetX MNXR1160.
- chorismate → Prephenate in the cytosol. chorismate mutase (EC 5.4.99.5), encoded by 742726.3.1384_10.peg. MetaNetX MNXR1159.
- L-Arogenate + Oxaloacetate ⇌ L-aspartate + Prephenate in the cytosol. L-arogenate:2-oxoglutarate aminotransferase (EC 2.6.1.57), encoded by 742726.3.1385_16_21.peg or 742726.3.1385_16_21.peg or 742726.3.1662_21.peg or 742726.3.2011_20.peg or 742726.3.848_21.peg. MetaNetX MNXR8691.
- H+ + Prephenate → CO2 + H2O + keto-phenylpyruvate in the cytosol. prephenate dehydratase (EC 4.2.1.51), encoded by 742726.3.1386_13.peg. MetaNetX MNXR4404.
- 2-Oxoglutarate + L-phenylalanine ⇌ L-glutamate + keto-phenylpyruvate in the cytosol. Phenylalanine Transaminase (EC 2.6.1.1, 2.6.1.42, 2.6.1.5, 2.6.1.57, 2.6.1.58, 2.6.1.9), encoded by 742726.3.1385_16_21.peg or 742726.3.1385_16_21.peg or 742726.3.1662_21.peg or 742726.3.2011_20.peg or 742726.3.848_21.peg. Rhea 25155; KEGG R00694; MetaNetX MNXR102631.

Genes: 742726.3.1384_10.peg, 742726.3.639_9.peg, g.27473.CDS.1207, g.27473.CDS.570, g.27473.CDS.2069, 742726.3.1385_16_21.peg, 742726.3.1662_21.peg, 742726.3.2011_20.peg, 742726.3.848_21.peg, 742726.3.1386_13.peg, 742726.3.774.peg, g.27473.CDS.1167, 742726.3.2945_1.peg

Subsystem: Phenylalanine metabolism